A KEGG organism pathway
Organism: Brevundimonas nasdae (Prokaryotes > Bacteria > Alphaproteobacteria > Brevundimonas)
Derived from the reference map by orthology, which does not show that the pathway is active here.

Reaction sequence 1:
1) Sulfate => Adenylyl sulfate. ATP + Sulfate <=> Diphosphate + Adenylyl sulfate (R00529, EC 2.7.7.4). Catalysed by bifunctional enzyme CysN/CysC: cysN (KWG56_09980); sulfate adenylyltransferase subunit 2: cysD (KWG56_09985).
2) Adenylyl sulfate => 3'-Phosphoadenylyl sulfate. ATP + Adenylyl sulfate <=> ADP + 3'-Phosphoadenylyl sulfate (R00509, EC 2.7.1.25). Catalysed by bifunctional enzyme CysN/CysC: cysN.
3) 3'-Phosphoadenylyl sulfate => Sulfite. Thioredoxin + 3'-Phosphoadenylyl sulfate <=> Thioredoxin disulfide + Sulfite + Adenosine 3',5'-bisphosphate (R02021, EC 1.8.4.8). Catalysed by phosphoadenosine phosphosulfate reductase: KWG56_01895.
4) Sulfite => Hydrogen sulfide. Hydrogen sulfide + 3 NADP+ + 3 H2O <=> Sulfite + 3 NADPH + 3 H+ (R00858, EC 1.8.1.2). Catalysed by sulfite reductase (NADPH) flavoprotein alpha-component: KWG56_18230; sulfite reductase (NADPH) hemoprotein beta-component: KWG56_01890.

Further reactions:
Thiosulfate => Sulfate. Thiosulfate + 5 H2O + 8 Ferricytochrome c <=> 2 Sulfate + 8 Ferrocytochrome c + 10 H+ (R10151). Catalysed by S-sulfosulfanyl-L-cysteine sulfohydrolase: KWG56_08235.
Hydrogen sulfide => L-Cysteine. O-Acetyl-L-serine + Hydrogen sulfide <=> L-Cysteine + Acetate (R00897, EC 2.5.1.47). Catalysed by cysteine synthase: KWG56_01900, KWG56_07730, cysK (KWG56_10550).

The pathway described above: Sulfur cycle - Brevundimonas nasdae
KEGG pathway bnd01320
Class: Pathway map

Sulfur is one of the six most common chemical elements CHNOPS that constitute living organisms. This map shows a biogeochemical cycle of sulfur compounds and how different microorganisms are responsible for chemical transformations under different environments including atmospheric, hydrospheric and lithospheric environments. Details of chemical reactions and responsible enzymes are shown in map00920 for Sulfur metabolism. Here chemical transformations are represented by KEGG modules, including sulfur reduction from elemental sulfur to hydrogen sulfide by sulfur-reducing bacteria and archaea, sulfide oxidation from hydrogen sulfide to elemental sulfur by sulfur-oxidizing phototrophs, sulfur oxidataion from thiosulfate to sulfate by sulfur-oxidizing chemotrophs, dissimilatory sulfate reduction by sulfate-reducing bacteria and archaea, and assimilatory sulfate reduction by both prokaryotes and eukaryotes excluding animals.

Modules complete in this genome:
Cysteine biosynthesis, serine => cysteine (M00021)
Assimilatory sulfate reduction, sulfate => H2S (M00176)
